Model Exported from COBRA Toolbox (Ampholyt/ppa-yli-comparison): Pentose Phosphate Pathway
Organism: an organism or community that the file does not name
11 reactions.

- ATP + Deoxyribose -> H+ + ADP + 2-Deoxy-D-ribose 5-phosphate in the cytoplasm. Deoxyribokinase (EC 2.7.1.15), no gene assigned.
- NADP + alpha-D-Glucose 6-phosphate -> H+ + NADPH + 6-phospho-D-glucono-1,5-lactone in the cytoplasm. glucose 6-phosphate dehydrogenase, no gene assigned.
- H2O + 6-phospho-D-glucono-1,5-lactone -> H+ + 6-Phospho-D-gluconate in the cytoplasm. 6-phosphogluconolactonase (EC 3.1.1.31), no gene assigned.
- NADP + 6-Phospho-D-gluconate -> CO2 + NADPH + D-Ribulose 5-phosphate in the cytoplasm. phosphogluconate dehydrogenase (EC 1.1.1.351, 1.1.1.44), no gene assigned.
- D-Ribulose 5-phosphate <-> D-Xylulose 5-phosphate in the cytoplasm. ribulose 5-phosphate 3-epimerase (EC 5.1.3.1), no gene assigned.
- alpha-D-Ribose 5-phosphate + D-Xylulose 5-phosphate <-> Glyceraldehyde 3-phosphate + Sedoheptulose 7-phosphate in the cytoplasm. transketolase (EC 2.2.1.1), no gene assigned.
- Glyceraldehyde 3-phosphate + Sedoheptulose 7-phosphate <-> D-Fructose 6-phosphate + D-Erythrose 4-phosphate in the cytoplasm. transaldolase (EC 2.2.1.2), no gene assigned.
- D-Xylulose 5-phosphate + D-Erythrose 4-phosphate <-> D-Fructose 6-phosphate + Glyceraldehyde 3-phosphate in the cytoplasm. transketolase (EC 2.2.1.1), no gene assigned.
- alpha-D-Ribose 5-phosphate <-> D-Ribulose 5-phosphate in the cytoplasm. ribose-5-phosphate isomerase (EC 5.3.1.6), no gene assigned.
- alpha-D-Ribose 1-phosphate <-> alpha-D-Ribose 5-phosphate in the cytoplasm. phosphopentomutase (EC 5.4.2, 5.4.2.2, 5.4.2.7), no gene assigned.
- ATP + D-Ribose -> H+ + ADP + alpha-D-Ribose 5-phosphate in the cytoplasm. ribokinase (EC 2.7.1.15), no gene assigned.